One subsystem of F3M07 (sirno/niche_expansion_data), a genome-scale metabolic model of an organism or community that the file does not name: 24 reactions and 45 genes.
The model file names no subsystems; reactions are grouped by the subsystem or pathway that their identifiers have in BiGG, VMH, KEGG or MetaCyc, so a group may be only a fragment of its pathway.

1. ATP synthase (four protons for one ATP) (periplasm), EC 3.6.3.14
   ADP [cytosol] + Phosphate [cytosol] + 4 H+ [periplasm] -> ATP [cytosol] + 3 H+ [cytosol] + H2O [cytosol]
   Genes: (SEED_fig_6666666_304739_peg_3384 and SEED_fig_6666666_304739_peg_3385 and SEED_fig_6666666_304739_peg_3386 and SEED_fig_6666666_304739_peg_3389 and SEED_fig_6666666_304739_peg_3390) or (SEED_fig_6666666_304739_peg_3383 and SEED_fig_6666666_304739_peg_3384 and SEED_fig_6666666_304739_peg_3385 and SEED_fig_6666666_304739_peg_3386 and SEED_fig_6666666_304739_peg_3387 and SEED_fig_6666666_304739_peg_3390) or (SEED_fig_6666666_304739_peg_3383 and SEED_fig_6666666_304739_peg_3384 and SEED_fig_6666666_304739_peg_3385 and SEED_fig_6666666_304739_peg_3386 and SEED_fig_6666666_304739_peg_3387 and SEED_fig_6666666_304739_peg_3388 and SEED_fig_6666666_304739_peg_3390)

2. Calcium transport via ABC system, EC 3.6.3.8
   ATP [cytosol] + H2O [cytosol] + Calcium [extracellular space] -> ADP [cytosol] + Calcium [cytosol] + H+ [cytosol] + Phosphate [cytosol]

3. Cytochrome oxidase bd (ubiquinol-8: 2 protons)
   2 H+ [cytosol] + 0.5 O2 [cytosol] + Ubiquinol-8 [cytosol] -> H2O [cytosol] + Ubiquinone-8 [cytosol] + 2 H+ [extracellular space]
   Genes: SEED_fig_6666666_304739_peg_3004 and SEED_fig_6666666_304739_peg_3005

4. Cytochrome oxidase bd (ubiquinol-8: 2 protons) (periplasm)
   2 H+ [cytosol] + 0.5 O2 [cytosol] + Ubiquinol-8 [cytosol] -> H2O [cytosol] + Ubiquinone-8 [cytosol] + 2 H+ [periplasm]
   Genes: (SEED_fig_6666666_304739_peg_3004 and SEED_fig_6666666_304739_peg_3005) or (SEED_fig_6666666_304739_peg_418 and SEED_fig_6666666_304739_peg_419)

5. Glucose dehydrogenase (ubiquinone-8 as acceptor) (periplasm)
   Ubiquinone-8 [cytosol] + D-Glucose [periplasm] + H2O [periplasm] -> Ubiquinol-8 [cytosol] + D-Gluconate [periplasm] + H+ [periplasm]
   Genes: SEED_fig_6666666_304739_peg_122

6. NADH dehydrogenase (ubiquinone-8 )
   H+ + NADH + Ubiquinone-8 -> NAD+ + Ubiquinol-8  (cytosol)
   Genes: SEED_fig_6666666_304739_peg_915

7. NADPH Quinone Reductase (Ubiquinone-8)
   H+ + NADPH + Ubiquinone-8 -> NADP+ + Ubiquinol-8  (cytosol)
   Genes: SEED_fig_6666666_304739_peg_1236 or SEED_fig_6666666_304739_peg_3216

8. NAD transhydrogenase, EC 1.6.1.3
   NAD+ + NADPH -> NADH + NADP+  (cytosol)
   Genes: SEED_fig_6666666_304739_peg_3027 or (SEED_fig_6666666_304739_peg_1089 and SEED_fig_6666666_304739_peg_1091) or (SEED_fig_6666666_304739_peg_1089 and SEED_fig_6666666_304739_peg_1750) or (SEED_fig_6666666_304739_peg_1751 and SEED_fig_6666666_304739_peg_1752)

9. Nitrite Reductase (NADH), EC 1.7.1.4
   5 H+ + 3 NADH + Nitrite -> 2 H2O + 3 NAD+ + Ammonium  (cytosol)
   Genes: SEED_fig_6666666_304739_peg_3243 or (SEED_fig_6666666_304739_peg_3243 and SEED_fig_6666666_304739_peg_3244)

10. Succinate dehyrdogenase
   FADH2 + Ubiquinone-8 -> FAD + Ubiquinol-8  (cytosol)
   Genes: SEED_fig_6666666_304739_peg_1358 and SEED_fig_6666666_304739_peg_1359

11. Succinate dehydrogenase (irreversible)
   Ubiquinone-8 + Succinate -> Fumarate + Ubiquinol-8  (cytosol)
   Genes: SEED_fig_6666666_304739_peg_1357 or (SEED_fig_6666666_304739_peg_1358 and SEED_fig_6666666_304739_peg_1359)

12. NAD(P) transhydrogenase, EC 1.6.1.1
   NADH [cytosol] + NADP+ [cytosol] + 2 H+ [extracellular space] -> 2 H+ [cytosol] + NAD+ [cytosol] + NADPH [cytosol]
   Genes: SEED_fig_6666666_304739_peg_1089 and SEED_fig_6666666_304739_peg_1091

13. NAD(P) transhydrogenase (periplasm), EC 1.6.1.1
   NADH [cytosol] + NADP+ [cytosol] + 2 H+ [periplasm] -> 2 H+ [cytosol] + NAD+ [cytosol] + NADPH [cytosol]
   Genes: (SEED_fig_6666666_304739_peg_1089 and SEED_fig_6666666_304739_peg_1091) or (SEED_fig_6666666_304739_peg_1089 and SEED_fig_6666666_304739_peg_1750)

14. Thioredoxin reductase (NADPH), EC 1.8.1.9
   H+ + NADPH + Oxidized thioredoxin -> NADP+ + Reduced thioredoxin  (cytosol)
   Genes: SEED_fig_6666666_304739_peg_2452 or SEED_fig_6666666_304739_peg_2810 or SEED_fig_6666666_304739_peg_3169 or SEED_fig_6666666_304739_peg_649 or (SEED_fig_6666666_304739_peg_1515 and SEED_fig_6666666_304739_peg_54) or (SEED_fig_6666666_304739_peg_1966 and SEED_fig_6666666_304739_peg_2452)

15. CYO1b
   0.5 O2 + 2 Ferrocytochrome c C42H53FeN8O6S2 -> H2O + 2 Ferricytochrome c  (cytosol)
   Genes: (SEED_fig_6666666_304739_peg_2274 and SEED_fig_6666666_304739_peg_2276 and SEED_fig_6666666_304739_peg_2277) or (SEED_fig_6666666_304739_peg_1944 and SEED_fig_6666666_304739_peg_1945 and SEED_fig_6666666_304739_peg_1946 and SEED_fig_6666666_304739_peg_1947)

16. CYO1 KT
   2 H+ [cytosol] + Ubiquinol-8 [cytosol] + 2 Ferricytochrome c [cytosol] -> Ubiquinone-8 [cytosol] + 2 H+ [periplasm] + 2 Ferrocytochrome c C42H53FeN8O6S2 [cytosol]
   Genes: SEED_fig_6666666_304739_peg_879 and SEED_fig_6666666_304739_peg_880 and SEED_fig_6666666_304739_peg_881

17. Cytochrome oxidase bd (menaquinol-8: 2 protons) (periplasm)
   2 H+ [cytosol] + Menaquinol 8 [cytosol] + 0.5 O2 [cytosol] -> H2O [cytosol] + Menaquinone 8 [cytosol] + 2 H+ [periplasm]
   Genes: SEED_fig_6666666_304739_peg_3004 and SEED_fig_6666666_304739_peg_3005

18. NADH dehydrogenase (menaquinone-8 & 0 protons)
   H+ + Menaquinone 8 + NADH -> Menaquinol 8 + NAD+  (cytosol)
   Genes: SEED_fig_6666666_304739_peg_679 or SEED_fig_6666666_304739_peg_915

19. NADPH Quinone Reductase (Menaquinone-8)
   H+ + Menaquinone 8 + NADPH -> Menaquinol 8 + NADP+  (cytosol)
   Genes: SEED_fig_6666666_304739_peg_3216 or SEED_fig_6666666_304739_peg_679

20. Dimethyl sulfoxide reductase (Demethylmenaquinol 8) (periplasm)
   2-Demethylmenaquinol 8 [cytosol] + Dimethyl sulfoxide [periplasm] -> 2-Demethylmenaquinone 8 [cytosol] + Dimethyl sulfide [periplasm] + H2O [periplasm]

21. NADH dehydrogenase (demethylmenaquinone-8 & 0 protons)
   2-Demethylmenaquinone 8 + H+ + NADH -> 2-Demethylmenaquinol 8 + NAD+  (cytosol)
   Genes: SEED_fig_6666666_304739_peg_915

22. Tetrathionate Dehydrogenase Demethylmenaquinol 8 periplasm
   2-Demethylmenaquinol 8 [cytosol] + Tetrathionate [periplasm] -> 2-Demethylmenaquinone 8 [cytosol] + 2 H+ [periplasm] + 2 Thiosulfate [periplasm]

23. NADPH Quinone Reductase (2-Demethylmenaquinone-8)
   2-Demethylmenaquinone 8 + H+ + NADPH -> 2-Demethylmenaquinol 8 + NADP+  (cytosol)
   Genes: SEED_fig_6666666_304739_peg_3216

24. Trimethylamine N-oxide reductase (demethylmenaquinol 8) (periplasm)
   2-Demethylmenaquinol 8 [cytosol] + H+ [periplasm] + Trimethylamine N-oxide [periplasm] -> 2-Demethylmenaquinone 8 [cytosol] + H2O [periplasm] + Trimethylamine [periplasm]

Subsystem: Oxidative Phosphorylation